One subsystem of AGORA2 Escherichia coli KTE7, a genome-scale metabolic model of Escherichia coli KTE7, version 2.01: 3 reactions and 2 genes.

reaction | equation | compartment | EC | gene rule | PMID
3-Hydroxy-OPC4-CoA :NAD+ Oxidoreductase | 3-Hydroxy-OPC4-CoA + NAD+ <-> 3-Oxo-OPC4-CoA + H+ + NADH | cytosol | - | WAW_RS00890 or WAW_RS09270 | -
3-Hydroxy-OPC6-CoA:NAD+ Oxidoreductase | 3-Hydroxy-OPC6-CoA + NAD+ <-> 3-Oxo-OPC6-CoA + H+ + NADH | cytosol | - | WAW_RS09270 or WAW_RS00890 | -
3-Hydroxy-OPC8-CoA:NAD+ Oxidoreductase | 3-Hydroxy-OPC8-CoA + NAD+ <-> 3-Oxo-OPC8-CoA + H+ + NADH | cytosol | - | WAW_RS00890 or WAW_RS09270 | -

Genes: WAW_RS00890, WAW_RS09270

Subsystem: Fatty acid biosynthesis